One subsystem of EMBL GEMs Anaerotignum lactatifermentans DSM 14214, a genome-scale metabolic model of Anaerotignum lactatifermentans DSM 14214: 9 reactions and 8 genes.
The model file names no subsystems; reactions are grouped by the subsystem or pathway that their identifiers have in BiGG, VMH, KEGG or MetaCyc, so a group may be only a fragment of its pathway.

- D-Glucose 6-phosphate <=> Beta D glucose 6 phosphate in the cytosol. Glucose 6 phosphate isomerase (EC 5.3.1.9), encoded by WP_072848042.1.
- 6-Phospho-D-gluconate + Nicotinamide adenine dinucleotide phosphate => CO2 + Nicotinamide adenine dinucleotide phosphate - reduced + D-Ribulose 5-phosphate in the cytosol. Phosphogluconate dehydrogenase (EC 1.1.1.44), no gene assigned.
- D-Ribulose 5-phosphate <=> D-Xylulose 5-phosphate in the cytosol. Ribulose 5-phosphate 3-epimerase (EC 5.1.3.1), encoded by rpe [WP_072851065_1].
- Alpha-D-Ribose 5-phosphate + D-Xylulose 5-phosphate <=> Glyceraldehyde 3-phosphate + Sedoheptulose 7-phosphate in the cytosol. Transketolase (EC 2.2.1.1), encoded by WP_072852934.1.
- Glyceraldehyde 3-phosphate + Sedoheptulose 7-phosphate <=> D-Erythrose 4-phosphate + D-Fructose 6-phosphate in the cytosol. Transaldolase (EC 2.2.1.2), encoded by fsa [WP_022253613_1].
- Sedoheptulose 1,7-bisphosphate <=> Dihydroxyacetone phosphate + D-Erythrose 4-phosphate in the cytosol. Sedoheptulose 1,7-bisphosphate D-glyceraldehyde-3-phosphate-lyase (EC 4.1.2.13), encoded by WP_072853576.1.
- D-Erythrose 4-phosphate + D-Xylulose 5-phosphate <=> D-Fructose 6-phosphate + Glyceraldehyde 3-phosphate in the cytosol. Transketolase (EC 2.2.1.1), encoded by WP_072852934.1.
- ATP + Sedoheptulose 7-phosphate => ADP + H+ + Sedoheptulose 1,7-bisphosphate in the cytosol. Phosphofructokinase (s7p) (EC 2.7.1.11), encoded by WP_072850186.1 or WP_072852052.1.
- Alpha-D-Ribose 5-phosphate <=> D-Ribulose 5-phosphate in the cytosol. Ribose-5-phosphate isomerase (EC 5.3.1.6), encoded by rpiB [WP_022254205_1].

Genes: WP_072853576.1, WP_072848042.1, WP_072850186.1, WP_072852052.1, rpe, rpiB, fsa, WP_072852934.1

Subsystem: Pentose phosphate pathway